Reactions with no subsystem in an organism or community that the file does not name (part 2 of 2)
Subsystem of wt_unconstrained (babakml/FBA_perturbation), a genome-scale metabolic model of an organism or community that the file does not name. It holds 255 reactions and 179 genes.

- Thymidine + GTP <=> H+ + DTMP + GDP in the cytosol. thymidine kinase (GTP:Thymidine) (EC 2.7.1.21), encoded by EF2555.
- H2O + H+ + N6 Acetyl LL 2 6 diaminoheptanedioate <=> Acetate + LL-2,6-Diaminoheptanedioate in the cytosol. acetyl-diaminopimelate deacetylase (EC 3.5.1.47), encoded by EF1134.
- H2O + N Acetyl D galactosamine 6 phosphate C8H16NO9P <=> Acetate + gala6p in the cytosol. N-acetylgalactosamine 6-phosphate deacetylase, encoded by unknown gene.
- H2O + Acetyl phosphate <=> Acetate + H+ + Phosphate in the cytosol. acylphosphatase (EC 3.6.1.7), encoded by EF2401.
- L-Tyrosine <=> in the extracellular space. L-Tyrosine exchange, encoded by unknown gene.
- actn_R <=> in the extracellular space. (R)-Acetoin exchange, encoded by unknown gene.
- Uracil <=> in the extracellular space. Uracil exchange, encoded by unknown gene.
- pnto_R <=> in the extracellular space. (R)-Pantothenate exchange, encoded by unknown gene.
- L Ornithine <=> L-Proline + Ammonium in the cytosol. ornithine cyclodeaminase (EC 4.3.1.12), encoded by EF0616 or EF0188.
- 1-Pyrroline-5-carboxylate + 2 H+ + NADPH <=> L-Proline + NADP+ in the cytosol. pyrroline-5-carboxylate reductase (EC 1.5.1.2), encoded by EF0961 or EF2424.
- 3-Dehydroquinate <=> H2O + 3-Dehydroshikimate in the cytosol. 3-dehydroquinate dehydratase (EC 4.2.1.10), encoded by EF1731.
- NADPH + H+ + 3-Dehydroshikimate <=> NADP+ + Shikimate in the cytosol. shikimate dehdrogenase (EC 1.1.1.25), encoded by EF1561.
- Nitrite <=> in the extracellular space. Nitrite exchange, encoded by unknown gene.
- L-Lysine <=> in the extracellular space. L-Lysine exchange, encoded by unknown gene.
- Biotin <=> in the extracellular space. Biotin exchange, encoded by unknown gene.
- DGMP + ATP <=> ADP + DGDP in the cytosol. guanylate kinase (dGMP:ATP) (EC 2.7.4.8), encoded by EF2595 or EF3127.
- ATP + xul_D <=> D-Xylulose 5-phosphate + ADP + H+ in the cytosol. xylulokinase (EC 2.7.1.17), encoded by EF0557.
- (S)-2-[5-Amino-1-(5-phospho-D-ribosyl)imidazole-4-carboxamido]succinate <=> Fumarate + 5-Amino-1-(5-Phospho-D-ribosyl)imidazole-4-carboxamide in the cytosol. adenylosuccinate lyase (EC 4.3.2.2), encoded by EF2361.
- N6-(1,2-Dicarboxyethyl)-AMP <=> Fumarate + AMP in the cytosol. adenylosuccinate lyase (EC 4.3.2.2), encoded by EF2361.
- Fumarate + dhor_S <=> Orotate + Succinate in the cytosol. dihydroorotic acid dehydrogenase (fumarat) (EC 1.3.98.1), encoded by (EF0285 and EF2561) or (EF1714 and EF1715).
- Fumarate + H+ + NADH <=> Succinate + NAD+ in the cytosol. fumarate reductase (NADH) (EC 1.3.1.6), encoded by EF2566.
- xul_D <=> D-Xylose in the cytosol. xylose isomerase (EC 5.3.1.5), encoded by EF0557.
- UDP-N-acetyl-D-glucosamine <=> uacgal in the cytosol. UDP-N-Acetylglucosamine-4-epimerase (EC 5.1.3.7), encoded by EF2150.
- Orotate <=> in the extracellular space. Orotate exchange, encoded by unknown gene.
- 4-Aminobenzoate <=> in the extracellular space. 4-Aminobenzoate exchange, encoded by unknown gene.
- Cytosine <=> in the extracellular space. Cytosine exchange, encoded by unknown gene.
- L-Lactate <=> in the extracellular space. L-Lactate exchange, encoded by unknown gene.
- pih <=> in the extracellular space. Phosphate exchange2, encoded by unknown gene.
- propanoate (pa_c) <=> propanoate (pa_e) in the cell. propanoate transport, encoded by unknown gene.
- Pyridoxine <=> in the extracellular space. Pyridoxine exchange, encoded by unknown gene.
- agma + H2O <=> Ammonium + cbpptrc in the cytosol. agmatine deiminase, encoded by unknown gene.
- cbpptrc + H+ + Phosphate <=> Carbamoyl phosphate + Putrescine in the cytosol. putrescine carbamoyltransferase, encoded by unknown gene.
- CO2 + Ammonium + ATP <=> Carbamoyl phosphate + ADP + 2 H+ in the cytosol. Carbamate Kinase (EC 2.7.2.2), encoded by EF0106 or EF0735 or EF0386 or EF2575.
- Acetyl-CoA + H2O + 2,3,4,5-Tetrahydrodipicolinate <=> CoA + N Acetyl L 2 amino 6 oxopimelate in the cytosol. apolipoprotein N-acyl transferase (EC 2.3.1.89), encoded by EF1133.
- Formate + NAD+ <=> NADH + CO2 in the cytosol. formate dehydrogenase (EC 1.2.1.2), encoded by EF1389 and EF1388 and EF1390.
- 0.32 GTP + 0.4 H2O + 0.2 CTP + 0.22 UTP + 0.66 ATP <=> 0.01 RNA_LPL + 0.4 ADP + Diphosphate + 0.4 H+ + 0.4 Phosphate in the cytosol. RNA synthesis, L.plantarum specific, encoded by unknown gene.
- L-Isoleucine <=> in the extracellular space. L-Isoleucine exchange, encoded by unknown gene.
- UDP-N-acetyl-D-mannosamine + Undecaprenyl diphospho N-acetyl-glucosamine <=> H+ + Undecaprenyl diphospho N acetylglucosamine N acetylmannosamine + UDP in the cytosol. N-acetylglucosaminyldiphospho-undecaprenol-N-acetyl-beta-D-mannosaminyltransferase (EC 2.4.1.187), encoded by EF1173.
- Undecaprenyl diphospho N acetylglucosamine N acetylmannosamine + 3 CDPglycerol <=> 3 CMP + 4 H+ + unagama3gp in the cytosol. CDP-glycerol glycerophosphotransferase (EC 2.7.8.12), encoded by EF2493.
- Phosphate <=> in the cytosol. phosphate sink reaction, encoded by unknown gene.
- D-Glucose <=> in the extracellular space. D-Glucose exchange, encoded by unknown gene.
- H2O <=> in the extracellular space. H2O exchange, encoded by unknown gene.
- Xanthine <=> in the extracellular space. Xanthine exchange, encoded by unknown gene.
- Ethanol <=> in the extracellular space. Ethanol exchange, encoded by unknown gene.
- Inosine <=> in the extracellular space. Inosine exchange, encoded by unknown gene.
- Citrate <=> in the extracellular space. Citrate exchange, encoded by unknown gene.
- Ammonium <=> H+ + Ammonia in the cytosol. nh4 Dissociation, encoded by unknown gene.
- L-Serine <=> in the extracellular space. Exchange for Serine, encoded by unknown gene.
- H2O + Cytidine <=> Uridine + Ammonia in the cytosol. cytidine deaminase (EC 3.5.4.5), encoded by EF2206 or EF0175.
- Isovalerate <=> in the extracellular space. Isovalerate exchange, encoded by unknown gene.
- H2O + Nicotinate D-ribonucleotide <=> Nicotinate D-ribonucleoside + Phosphate in the cytosol. 3',5'-cyclic-nucleotide phosphodiesterase (nicotinate) (EC 3.1.3.5), encoded by EF0062.
- Acetaldehyde <=> in the extracellular space. Acetaldehyde exchange, encoded by unknown gene.
- mno_D <=> H2O + 2-Dehydro-3-deoxy-D-gluconate in the cytosol. mannonate dehydratase (EC 4.2.1.8), encoded by EF3135.
- L-Leucine <=> in the extracellular space. L-Leucine exchange, encoded by unknown gene.
- Acetate <=> in the extracellular space. Acetate exchange, encoded by unknown gene.
- Acetyl-CoA + Maltose <=> Acetyl-maltose + CoA in the cytosol. maltose O-acetyltransferase (EC 2.3.1.79), encoded by EF0250 or EF1066.
- Pyruvate <=> in the extracellular space. Pyruvate exchange, encoded by unknown gene.
- 0.28 DTTP + 0.22 DGTP + 1.37 H2O + 0.22 DCTP + 1.37 ATP + 0.28 DATP <=> 1.37 ADP + 0.01 DNA_LPL + Diphosphate + 1.37 Phosphate + 1.37 H+ in the cytosol. DNA synthesis, LPL specific, encoded by unknown gene.
- 5,10-Methylenetetrahydrofolate + 3-Methyl-2-oxobutanoate + H2O <=> 2-Dehydropantoate + 5,6,7,8-Tetrahydrofolate in the cytosol. 3-methyl-2-oxobutanoate hydroxymethyltransferase (EC 2.1.2.11), encoded by EF1860.
- H2O + 5,10-Methylenetetrahydrofolate + Glycine <=> L-Serine + 5,6,7,8-Tetrahydrofolate in the cytosol. glycine hydroxymethyltransferase (EC 2.1.2.1), encoded by EF2550.
- Beta-Alanine + pant_R + ATP <=> Diphosphate + pnto_R + H+ + AMP in the cytosol. pantotate—ß-alanine ligase, encoded by EF1859.
- L-Glutamate <=> in the extracellular space. L-Glutamate exchange, encoded by unknown gene.
- 2 H2O + 2-Amino-4-hydroxy-6-(erythro-1,2,3-trihydroxypropyl)dihydropteridine triphosphate <=> Diphosphate + Phosphate + Dihydroneopterin + H+ in the cytosol. alkaline phosphatase (EC 3.1.3.1), encoded by EF2973.
- Thiamin <=> in the extracellular space. Thiamin exchange, encoded by unknown gene.
- Ammonium <=> Ammonia + H+ in the extracellular space. nh4 Dissociation extracellular, encoded by unknown gene.
- L-Threonine <=> in the extracellular space. L-Threonine exchange, encoded by unknown gene.
- Apoprotein + CoA <=> Acyl carrier Protein + Adenosine 3',5'-bisphosphate + H+ in the cytosol. acyl-carrier protein synthase (EC 2.7.8.7), encoded by EF2884 or EF0848 or EF3111.
- 0.053 Tetradecanoyl acyl carrier protein + 0.35 Cis Octadec 2 enoyl acyl carrier protein + 0.089 Octadecanoyl acyl carrier protein + 0.433 Hexadecanoyl acyl carrier protein + 0.075 Cis Hexadec 2 enoyl acyl carrier protein + Glycerol 3-phosphate <=> Acyl carrier Protein + 0.01 agly3p_LPL in the cytosol. glycerol 3-phosphate acyltransferase (Efa specific) (EC 2.3.1.15), encoded by EF3112.
- 0.053 Tetradecanoyl acyl carrier protein + 0.35 Cis Octadec 2 enoyl acyl carrier protein + 0.089 Octadecanoyl acyl carrier protein + 0.433 Hexadecanoyl acyl carrier protein + 0.075 Cis Hexadec 2 enoyl acyl carrier protein + 0.01 agly3p_LPL <=> Acyl carrier Protein + 0.01 pa_LPL in the cytosol. 1-Acyl-glycerol-3-phosphate acyltransferase (Efa specific) (EC 2.3.1.51), encoded by EF2691.
- Dodecanoyl acyl carrier protein + Malonyl acyl carrier protein + H+ <=> Acyl carrier Protein + 3 Oxotetradecanoyl acyl carrier protein + CO2 in the cytosol. Dodecanoyl-[acyl-carrier-protein]:malonyl-[acyl-carrier-protein]  C-acyltransferase (EC 2.3.1.41), encoded by EF2880 or EF0283.
- NADPH + H+ + 3 Oxotetradecanoyl acyl carrier protein <=> NADP+ + 3R 3 Hydroxytetradecanoyl acyl carrier protein in the cytosol. 3R)-3-Hydroxytetradecanoyl-[acyl-carrier-protein]:NADP+ oxidoreductase (EC 1.1.1.100), encoded by EF1773 or EF1667 or EF2881.
- 3R 3 Hydroxytetradecanoyl acyl carrier protein <=> H2O + Trans Tetradec 2 enoyl acyl carrier protein in the cytosol. (3R)-3-Hydroxypalmitoyl-[acyl-carrier-protein] hydro-lyase (EC 4.2.1.58), encoded by EF0284 or EF2878.
- Trans Tetradec 2 enoyl acyl carrier protein + H+ + NADH <=> Tetradecanoyl acyl carrier protein + NAD+ in the cytosol. Tetradecanoyl-[acyl-carrier protein]:malonyl-CoA  C-acyltransferase (EC 1.3.1.10), encoded by EF2883 or EF0282.
- Tetradecanoyl acyl carrier protein + Malonyl acyl carrier protein + H+ <=> Acyl carrier Protein + CO2 + 3 Oxohexadecanoyl acp in the cytosol. Tetradecanoyl-[acyl-carrier-protein]:malonyl-[acyl-carrier-protein]  C-acyltransferase (EC 2.3.1.41), encoded by EF2880 or EF0283.
- 3 Oxohexadecanoyl acp + NADPH + H+ <=> 3R 3 Hydroxypalmitoyl acyl carrier protein + NADP+ in the cytosol. (3R)-3-Hydroxypalmitoyl-[acyl-carrier-protein]:NADP+ oxidoreductase (EC 1.1.1.100), encoded by EF1773 or EF1667 or EF2881.
- 3R 3 Hydroxypalmitoyl acyl carrier protein <=> H2O + Trans Hexadec 2 enoyl acyl carrier protein in the cytosol. (3R)-3-Hydroxypalmitoyl-[acyl-carrier-protein] hydro-lyase (EC 4.2.1.58), encoded by EF0284 or EF2878.
- Trans Hexadec 2 enoyl acyl carrier protein <=> Cis Hexadec 2 enoyl acyl carrier protein in the cytosol. Fatty acid enoyl isomerase (FabM reaction) (EC 5.3.3.14), encoded by unknown gene.
- H+ + NADH + Trans Hexadec 2 enoyl acyl carrier protein <=> Hexadecanoyl acyl carrier protein + NAD+ in the cytosol. Hexadecanoyl-[acyl-carrier protein]:malonyl-CoA  C-acyltransferase (EC 1.3.1.10), encoded by EF2883 or EF0282.
- Malonyl acyl carrier protein + Hexadecanoyl acyl carrier protein + H+ <=> Acyl carrier Protein + CO2 + 3 Oxooctadecanoyl acp in the cytosol. Hexadecanoyl-[acyl-carrier-protein]:malonyl-[acyl-carrier-protein]  C-acyltransferase (EC 2.3.1.41), encoded by EF2880 or EF0283.
- NADPH + H+ + 3 Oxooctadecanoyl acp <=> 3R 3 Hydroxyoctadecanoyl acyl carrier protein + NADP+ in the cytosol. (3R)-3-Hydroxyoctadecanoyl-[acyl-carrier-protein]:NADP+ oxidoreductase (EC 1.1.1.100), encoded by EF1773 or EF1667 or EF2881.
- 3R 3 Hydroxyoctadecanoyl acyl carrier protein <=> H2O + Trans Octadec 2 enoyl acyl carrier protein in the cytosol. (3R)-3-Hydroxyoctadecanoyl-[acyl-carrier-protein] hydro-lyase (EC 4.2.1.58), encoded by EF0284 or EF2878.
- Trans Octadec 2 enoyl acyl carrier protein <=> Cis Octadec 2 enoyl acyl carrier protein in the cytosol. Fatty acid enoyl isomerase (FabM reaction, 18:1) (EC 5.3.3.14), encoded by EF2883 or EF0282.
- H+ + NADH + Trans Octadec 2 enoyl acyl carrier protein <=> Octadecanoyl acyl carrier protein + NAD+ in the cytosol. Octadecanoyl-[acyl-carrier protein]:malonyl-CoA  C-acyltransferase (EC 1.3.1.10), encoded by EF2883 or EF0282.
- Decanoyl acyl carrier protein + Malonyl acyl carrier protein + H+ <=> Acyl carrier Protein + CO2 + 3 Oxododecanoyl acyl carrier protein in the cytosol. Decanoyl-[acyl-carrier protein]:malonyl-[acyl-carrier-protein] C-acyltransferase (EC 2.3.1.41), encoded by EF2880 or EF0283.
- NADPH + H+ + 3 Oxododecanoyl acyl carrier protein <=> NADP+ + 3 Hydroxydodecanoyl acyl carrier protein in the cytosol. 3R)-3-Hydroxydodecanoyl-[acyl-carrier-protein]:NADP+ oxidoreductase (EC 1.1.1.100), encoded by EF1773 or EF1667 or EF2881.
- 3 Hydroxydodecanoyl acyl carrier protein <=> H2O + Trans Dodec 2 enoyl acyl carrier protein in the cytosol. (3R)-3-Hydroxybutanoyl-[acyl-carrier-protein] hydro-lyase (EC 4.2.1.58), encoded by EF0284 or EF2878.
- Trans Dodec 2 enoyl acyl carrier protein + H+ + NADH <=> Dodecanoyl acyl carrier protein + NAD+ in the cytosol. Dodecanoyl-[acyl-carrier protein]: malonyl-CoA  C-acyltransferase (EC 1.3.1.10), encoded by EF2883 or EF0282.
- Malonyl acyl carrier protein + Octanoyl acyl carrier protein + H+ <=> Acyl carrier Protein + 3 Oxodecanoyl acyl carrier protein + CO2 in the cytosol. Octanoyl-[acyl-carrier protein]:malonyl-[acyl-carrier-protein]   C-acyltransferase (decarboxylating) (EC 2.3.1.41), encoded by EF2880 or EF0283.
- NADPH + H+ + 3 Oxodecanoyl acyl carrier protein <=> 3R 3 Hydroxydecanoyl acyl carrier protein + NADP+ in the cytosol. (3R)-3-Hydroxydecanoyl-[acyl-carrier-protein]:NADP+ oxidoreductase (EC 1.1.1.100), encoded by EF1773 or EF1667 or EF2881.
- 3R 3 Hydroxydecanoyl acyl carrier protein <=> H2O + Trans Dec 2 enoyl acyl carrier protein in the cytosol. (3R)-3-Hydroxybutanoyl-[acyl-carrier-protein] hydro-lyase (EC 4.2.1.58), encoded by EF0284 or EF2878.
- H+ + Trans Dec 2 enoyl acyl carrier protein + NADH <=> Decanoyl acyl carrier protein + NAD+ in the cytosol. Decanoyl-[acyl-carrier protein]:malonyl-CoA  C-acyltransferase (EC 1.3.1.10), encoded by EF2883 or EF0282.
- Hexanoyl acyl carrier protein + Malonyl acyl carrier protein + H+ <=> CO2 + Acyl carrier Protein + 3 Oxooctanoyl acyl carrier protein in the cytosol. Hexanoyl-[acyl-carrier protein]:malonyl-[acyl-carrier-protein] C-acyltransferase (EC 2.3.1.41), encoded by EF2880 or EF0283.
- 3 Oxooctanoyl acyl carrier protein + H+ + NADPH <=> 3 Hydroxyoctanoyl acyl carrier protein + NADP+ in the cytosol. (3R)-3-Hydroxyoctanoyl-[acyl-carrier-protein]:NADP+ oxidoreductase (EC 1.1.1.100), encoded by EF1773 or EF1667 or EF2881.
- 3 Hydroxyoctanoyl acyl carrier protein <=> H2O + Trans Oct 2 enoyl acp in the cytosol. ((3R)-3-Hydroxybutanoyl-[acyl-carrier-protein] hydro-lyase (EC 4.2.1.58), encoded by EF0284 or EF2878.
- H+ + Trans Oct 2 enoyl acp + NADH <=> NAD+ + Octanoyl acyl carrier protein in the cytosol. Octanoyl-[acyl-carrier protein]:malonyl-CoA C-acyltransferase (EC 1.3.1.10), encoded by EF2883 or EF0282.
- Butyryl acyl carrier protein + Malonyl acyl carrier protein + H+ <=> Acyl carrier Protein + CO2 + 3 Oxohexanoyl acyl carrier protein in the cytosol. Butyryl-[acyl-carrier protein]:malonyl-[acyl-carrier-protein]C-acyltransferase (decarboxylating) (EC 2.3.1.41), encoded by EF2880 or EF0283.
- NADPH + H+ + 3 Oxohexanoyl acyl carrier protein <=> NADP+ + 3 Hydroxyhexanoyl acp in the cytosol. (3R)-3-Hydroxyhexanoyl-[acyl-carrier-protein]:NADP+ oxidoreductase (EC 1.1.1.100), encoded by EF1773 or EF1667 or EF2881.
- 3 Hydroxyhexanoyl acp <=> Trans Hex 2 enoyl acp + H2O in the cytosol. (3R)-3-Hydroxybutanoyl-[acyl-carrier-protein] hydro-lyase (EC 4.2.1.58), encoded by EF0284 or EF2878.
- Trans Hex 2 enoyl acp + H+ + NADH <=> Hexanoyl acyl carrier protein + NAD+ in the cytosol. Hexanoyl-[acyl-carrier protein]:malonyl-CoA C-acyltransferase (EC 1.3.1.10), encoded by EF2883 or EF0282.
- Acyl carrier Protein + Malonyl CoA <=> CoA + Malonyl acyl carrier protein in the cytosol. Malonyl-CoA:[acyl-carrier-protein] S-malonyltransferase (EC 2.3.1.39), encoded by EF2882.
- Acetyl-CoA + Malonyl acyl carrier protein + H+ <=> CO2 + Acetoacetyl acyl carrier protein + CoA in the cytosol. beta-ketoacyl-ACP synthase III (EC 2.3.1.180), encoded by EF2885.
- Acetoacetyl acyl carrier protein + NADPH + H+ <=> NADP+ + 3R 3 Hydroxybutanoyl acyl carrier protein in the cytosol. (3R)-3-Hydroxybutanoyl-[acyl-carrier protein]:NADP+ oxidoreductase (EC 1.1.1.100), encoded by EF1773 or EF1667 or EF2881.
- 3R 3 Hydroxybutanoyl acyl carrier protein <=> H2O + But 2 enoyl acyl carrier protein in the cytosol. (3R)-3-Hydroxybutanoyl-[acyl-carrier-protein] hydro-lyase (EC 4.2.1.58), encoded by EF0284 or EF2878.
- H+ + NADH + But 2 enoyl acyl carrier protein <=> Butyryl acyl carrier protein + NAD+ in the cytosol. Butyryl-[acyl-carrier protein]:malonyl-CoA C-acyltransferase (EC 1.3.1.10), encoded by EF2883.
- 0.01 dag_LPL + ATP <=> 0.01 pa_LPL + H+ + ADP in the cytosol. Diacylglycerol kinase (LPL specific) (EC 2.7.1.107), encoded by EF0090 and EF0727 and EF2411 and EF2644 and EF2661.
- 0.01 pa_LPL + CTP + H+ <=> Diphosphate + 0.01 cdpdag_LPL in the cytosol. CDP-Diacylglycerol synthetase (LPL specific) (EC 2.7.7.41), encoded by EF2494.
- Glycerol 3-phosphate + 0.01 cdpdag_LPL <=> H+ + CMP + 0.01 pgp_LPL in the cytosol. Phosphatidylglycerol synthase (LPL specific) (EC 2.7.8.5), encoded by EF3148.
- H2O + 0.01 pgp_LPL <=> Phosphate + 0.01 pg_LPL in the cytosol. Phosphatidylglycerol phosphate phosphatase (LPL specific) (EC 3.1.3.27), encoded by EF0770.
- 0.02 pg_LPL <=> Glycerol + 0.01 clpn_LPL in the cytosol. Cardiolipin Synthase (LPL specific), encoded by EF0631 or EF1608.
- 0.01 dgdag_LPL + 0.22 pg_LPL <=> 0.22 dag_LPL + 0.01 preLTA in the cytosol. Lipoteichoic acid synthase (LPL specific) (EC 2.7.8.20), encoded by EF2182.
- 0.01 dag_LPL + 2 UDPglucose <=> 2 UDP + 2 H+ + 0.01 dgdag_LPL in the cytosol. 1,2-diacylglycerol 3-glucosyltransferase (LPL specific) (EC 2.4.1.157), encoded by EF2890 and EF2891.
- 14.96 UDPglucose + preLTA <=> 14.96 UDP + 14.96 H+ + LTAglc in the cytosol. Lipoteichoic acid modification (koijbiose), encoded by EF2183.
- asc <=> in the extracellular space. Ascorbate exchange, encoded by unknown gene.
- Phosphate <=> in the extracellular space. Phosphate exchange, encoded by unknown gene.
- Fumarate <=> in the extracellular space. Fumarate exchange, encoded by unknown gene.
- L-Cysteine <=> in the extracellular space. L-Cysteine exchange, encoded by unknown gene.
- L-Valine <=> in the extracellular space. L-Valine exchange, encoded by unknown gene.
- D-Fructose 1-phosphate + ATP <=> ADP + H+ + D-Fructose 1,6-bisphosphate in the cytosol. fructose-1-phosphate kinase (EC 2.7.1.56), encoded by EF0693 or EF0718.
- L-Asparagine <=> in the extracellular space. L-Asparagine exchange, encoded by unknown gene.
- L-Homoserine <=> 2-Oxobutanoate + Ammonium in the cytosol. cystathionine g-lyase (substrate homoserine) (EC 4.4.1.1), encoded by EF2895 or EF0029 or EF0290.
- Formate <=> in the extracellular space. Formate exchange, encoded by unknown gene.
- 2 H+ + O2 + 2 NADH <=> 2 H2O + 2 NAD+ in the cytosol. NADH oxidase (H2O forming), encoded by EF1586 or EF2989.
- ibut <=> in the extracellular space. Isobutyrate exchange, encoded by unknown gene.
- H2O + Thiamin <=> 4-Methyl-5-(2-hydroxyethyl)-thiazole + H+ + 4-Amino-5-hydroxymethyl-2-methylpyrimidine in the cytosol. thiaminase, encoded by EF2767.
- H2O + asc6p + H+ <=> 3hlg6p in the cytosol. vitamine C esterase (EC 3.1.1.1), encoded by EF1125.